One subsystem of 338188.169 (emmamglass/ProbioticsAndWomensHealth), a genome-scale metabolic model of Bacteroides finegoldii: 3 reactions and 6 genes.
The model file names no subsystems; reactions are grouped by the subsystem or pathway that their identifiers have in BiGG, VMH, KEGG or MetaCyc, so a group may be only a fragment of its pathway.
The model names genes by KEGG entries, such as chd:Calhy_2145. These are probably homologs, not this organism's own genes.

- Ethyne + H2O + ATP + H+ + Reducedferredoxin <=> Ethylene + ADP + Phosphate + Oxidizedferredoxin in the cytosol. Reduced Ferredoxin:Acetylene Oxidoreductase (Atp-Hydrolysing) (EC 1.18.6.1), encoded by chd:Calhy_2145 or mmai:sS8_5465 or mma:MM_0719 or cki:Calkr_1798.
- Formaldehyde + H2O + NAD <=> NADH + Formate + 2 H+ in the cytosol. Formaldehyde dehydrogenase (EC 1.2.1.46), encoded by malk:MalAC0309_0109.
- cis-3-Chloro-2-propene-1-ol + NAD <=> cis-3-Chloroallyl aldehyde + NADH + H+ in the cytosol. cis-3-Chloro-2-propene-1-ol:NAD+ oxidoreductase (EC 1.1.1.1), encoded by bfr:BF1290.

Genes: chd:Calhy_2145, mmai:sS8_5465, mma:MM_0719, cki:Calkr_1798, malk:MalAC0309_0109, bfr:BF1290

Subsystem: Chloroalkane and chloroalkene degradation